# De Novo Triacylglycerol Biosynthesis TG(i-19:0/a-25:0/21:0) (SMP0039713, PW040617)

Organism: Homo sapiens
Category: Metabolic

## Description
A triglyceride (TG, triacylglycerol, TAG, or triacylglyceride) is an ester derived from glycerol and three fatty acids. Triglycerides are the main constituents of body fat in humans and other animals, as well as vegetable fat. They are also present in the blood to enable the bidirectional transference of adipose fat and blood glucose from the liver, and are a major component of human skin oils. (Wikipedia) De novo biosynthesis of triglycerides is also known as the phosphatidic acid pathway, and it is mainly associated with the liver and adipose tissue. All membrane-localized enzymes are coloured dark green in the image. First, dihydroxyacetone phosphate (or glycerone phosphate) from glycolysis is used by the cytosolic enzyme glycerol-3-phosphate dehydrogenase [NAD(+)] to synthesize sn-glycerol 3-phosphate. Second, the mitochondrial outer membrane enzyme glycerol-3-phosphate acyltransferase esterifies an acyl-group to the sn-1 position of sn-glycerol 3-phosphate to form 1-acyl-sn-glycerol 3-phosphate (lysophosphatidic acid or LPA). The next three steps are localized to the endoplasmic reticulum membrane. The enzyme 1-acyl-sn-glycerol-3-phosphate acyltransferase converts LPA into phosphatidic acid (1,2-diacyl-sn-glycerol 3-phosphate) by esterifying an acyl-group to the sn-2 position of the glycerol backbone. Next, magnesium-dependent phosphatidate phosphatase catalyzes the conversion of phosphatidic acid into diacylglycerol. Last, the enzyme diacylglycerol O-acyltransferase synthesizes triacylglycerol from diacylglycerol and a fatty acyl-CoA.

## Reactions
1. NADH + Dihydroxyacetone phosphate + Hydrogen Ion => NAD + Glycerol 3-phosphate; enzyme: Glycerol-3-phosphate dehydrogenase [NAD(+)], cytoplasmic (GPD1)
2. Isononadecanoyl-CoA + Glycerol 3-phosphate => Coenzyme A + LPA(i-19:0/0:0); enzyme: Glycerol-3-phosphate acyltransferase 1, mitochondrial (GPAM)
3. LPA(i-19:0/0:0) + Anteisopentacosanoyl-CoA => Coenzyme A + PA(i-19:0/a-25:0); enzyme: 1-acyl-sn-glycerol-3-phosphate acyltransferase alpha (AGPAT1)
4. PA(i-19:0/a-25:0) + Water => Phosphate + DG(i-19:0/a-25:0/0:0); enzyme: Phosphatidate phosphatase LPIN1 (LPIN1)
5. Heneicosanoyl-CoA + DG(i-19:0/a-25:0/0:0) => Coenzyme A + TG(i-19:0/a-25:0/21:0); enzyme: Diacylglycerol O-acyltransferase 1 (DGAT1)

## Linked pathways
Glycolysis via Dihydroxyacetone phosphate

## Proteins
Glycerol-3-phosphate acyltransferase 1, mitochondrial (GPAM, Q9HCL2); Glycerol-3-phosphate dehydrogenase [NAD(+)], cytoplasmic (GPD1, P21695); 1-acyl-sn-glycerol-3-phosphate acyltransferase alpha (AGPAT1, Q99943); Diacylglycerol O-acyltransferase 1 (DGAT1, O75907); Phosphatidate phosphatase LPIN1 (LPIN1, Q14693)

## Metabolites
Anteisopentacosanoyl-CoA; Coenzyme A; DG(i-19:0/a-25:0/0:0); Dihydroxyacetone phosphate; Glycerol 3-phosphate; Heneicosanoyl-CoA; Hydrogen Ion; Isononadecanoyl-CoA; LPA(i-19:0/0:0); NAD; NADH; PA(i-19:0/a-25:0); Phosphate; TG(i-19:0/a-25:0/21:0); Water

## References
PMID 18238778, PMID 21873652, PMID 16214399, PMID 8944226, PMID 24549054, PMID 7772607, PMID 14702039, PMID 17974005